1170318.3 (emmamglass/PATHGENN): Terpenoid backbone biosynthesis
Organism: Cutibacterium avidum 44067
13 reactions and 11 genes.
The model file names no subsystems; reactions are grouped by the subsystem or pathway that their identifiers have in BiGG, VMH, KEGG or MetaCyc, so a group may be only a fragment of its pathway.
The model names genes by KEGG entries, such as pra:PALO_03430. These are probably homologs, not this organism's own genes.

1. 1-Deoxy-D-xylulose-5-phosphate isomeroreductase (rxn19646_c), EC 1.1.1.267
   2-C-methyl-D-erythritol4-phosphate + NADP <-> NADPH + H+ + 1-deoxy-D-xylulose5-phosphate  (cytosol)
   Genes: pra:PALO_03430

2. (E)-4-hydroxy-3-methylbut-2-en-1-yl-diphosphate:oxidized ferredoxin (rxn32619_c), EC 1.17.7.1
   2-C-methyl-D-erythritol2-4-cyclodiphosphate + 2 H+ + 2 Reducedferredoxin <-> H2O + 1-Hydroxy-2-methyl-2-butenyl 4-diphosphate + 2 Oxidizedferredoxin  (cytosol)
   Genes: pra:PALO_03445

3. (E)-4-hydroxy-3-methylbut-2-en-1-yl diphosphate reductase (rxn26481_c), EC 1.17.1.2
   1-Hydroxy-2-methyl-2-butenyl 4-diphosphate + NADH + H+ -> DMAPP + H2O + NAD  (cytosol)
   Genes: pra:PALO_07915 or mtho:MOTHE_c13140

4. Isopentenylpyrophosphate Isomerase (rxn19936_c), EC 5.3.3.2
   Isopentenyldiphosphate <-> DMAPP  (cytosol)
   Genes: pra:PALO_00525

5. (2E,6E)-farnesyl diphosphate synthetase (rxn38135_c), EC 2.5.1.1
   Isopentenyldiphosphate + DMAPP -> PPi + H+ + Geranyldiphosphate  (cytosol)
   Genes: pra:PALO_07160

6. Z-farnesyl diphosphate synthase (rxn14126_c), EC 2.5.1.68
   Geranyldiphosphate + Isopentenyldiphosphate -> PPi + H+ + (2Z,6E)-Farnesyl diphosphate  (cytosol)
   Genes: pra:PALO_07950

7. (2Z,6E)-farnesyl-diphosphate:isopentenyl-diphosphate cistransferase (adding 9-11 isopentenyl units) (rxn16579_c), EC 2.5.1.88
   (2Z,6E)-Farnesyl diphosphate + Isopentenyldiphosphate <-> trans,polycis-Polyprenyl diphosphate + PPi + H+  (cytosol)
   Genes: actw:F7P10_35510

8. (2E,6E)-farnesyl diphosphate synthase (rxn38104_c), EC 2.5.1.10
   Isopentenyldiphosphate + Geranyldiphosphate -> PPi + H+ + Farnesyldiphosphate  (cytosol)
   Genes: pra:PALO_07160

9. Heppp Synthase (rxn29019_c), EC 2.5.1.30
   Farnesyldiphosphate + 4 Isopentenyldiphosphate -> all-trans-Heptaprenyl diphosphate + 4 PPi + 4 H+  (cytosol)
   Genes: pra:PALO_01385

10. Trans,Trans-Farnesyl-Diphosphate:Isopentenyl-Diphosphate Farnesyltranstransferase (rxn38099_c), EC 2.5.1.29
   Isopentenyldiphosphate + Farnesyldiphosphate -> PPi + H+ + Geranylgeranyl diphosphate  (cytosol)
   Genes: pra:PALO_07160

11. (E)-4-hydroxy-3-methylbut-2-en-1-yl diphosphate reductase (rxn19956_c), EC 1.17.1.2
   NADPH + H+ + 1-Hydroxy-2-methyl-2-butenyl 4-diphosphate -> Isopentenyldiphosphate + H2O + NADP  (cytosol)
   Genes: pra:PALO_07915 or mtho:MOTHE_c13140

12. Cdp-Me Kinase (rxn27525_c), EC 2.7.1.148
   4--cytidine5-diphospho-2-C-methyl-D-erythritol + ATP <-> 2-phospho-4--cytidine5-diphospho-2-C-methyl-D-erythritol + ADP + H+  (cytosol)
   Genes: pra:PALO_08145

13. 2-C-methyl-D-erythritol 2,4-cyclodiphosphate synthase (rxn28646_c), EC 4.6.1.12
   CMP + 2-C-methyl-D-erythritol2-4-cyclodiphosphate -> 2-phospho-4--cytidine5-diphospho-2-C-methyl-D-erythritol  (cytosol)
   Genes: pra:PALO_08790

Genes: pra:PALO_03430, pra:PALO_07915, mtho:MOTHE_c13140, pra:PALO_03445, actw:F7P10_35510, pra:PALO_07950, pra:PALO_08145, pra:PALO_08790, pra:PALO_00525, pra:PALO_01385, pra:PALO_07160